One subsystem of NparisiiERTm3 (maureencarey/paradigm), a genome-scale metabolic model of an organism or community that the file does not name: 6 reactions and 3 genes.
The model file names no subsystems; reactions are grouped by the subsystem or pathway that their identifiers have in BiGG, VMH, KEGG or MetaCyc, so a group may be only a fragment of its pathway.

1. NTP2
   DATP + H2O => DADP + H+ + Phosphate  (cytosol)
   Genes: NEQG_02344-t26_1-p1
   Rhea 51909, 51910; MetaNetX MNXR102042

2. DTTP nucleotidohydrolase, EC 3.6.1.39, 3.6.1.5
   DTTP + H2O => DTDP + H+ + Phosphate  (cytosol)
   Genes: NEQG_02344-t26_1-p1
   Rhea 19016, 19014; KEGG R02095; MetaNetX MNXR102048

3. 5-Methylcytosine aminohydrolase, EC 3.5.4.1
   5-Methylcytosine + H2O + H+ => Ammonium + Thymine  (cytosol)
   Genes: NEQG_01491-t26_1-p1
   Rhea 30760, 30759; KEGG R01411; MetaNetX MNXR101425

4. NTP8, EC 3.6.1.39
   DUTP + H2O => DUDP + H+ + Phosphate  (cytosol)
   Genes: NEQG_02344-t26_1-p1
   KEGG R02330; MetaNetX MNXR102047

5. CTP synthase  NH3, EC 6.3.4.2
   ATP + Ammonium + UTP => ADP + CTP + 2 H+ + Phosphate  (cytosol)
   Genes: NEQG_01278-t26_1-p1
   Rhea 16600, 16598; KEGG R00571; MetaNetX MNXR96944

6. NTP6, EC 3.6.1.15
   DCTP + H2O => DCDP + H+ + Phosphate  (cytosol)
   Genes: NEQG_02344-t26_1-p1
   MetaNetX MNXR102046

Subsystem: Nucleotide Metabolism